Methane metabolism in an organism or community that the file does not name
Subsystem of iJV803_M_album_BG8_GEM_R_full_version_updated (bgreen0202/Biol499), a genome-scale metabolic model of an organism or community that the file does not name. It holds 14 reactions and 17 genes.
The model file names no subsystems; reactions are grouped by the subsystem or pathway that their identifiers have in BiGG, VMH, KEGG or MetaCyc, so a group may be only a fragment of its pathway.

- NAD-c + Hydroxymethylglutathione-c ⇌ H-e + NADH-c + Formylglutathione-c in the cytosol. S-(hydroxymethyl)glutathione dehydrogenase (EC 1.-.-.-, 1.1.1.284), encoded by Malb_841.
- H2O-e + 5-10-Methenyltetrahydromethanopterin-c ⇌ H-e + 5-Formyl-H4MPT-c in the cytosol. 5,10-Methenyltetrahydromethanopterin 10-hydrolase (decyclizing) (EC 3.5.4.27), encoded by Malb_1931.
- Methanofuran-c + 5-Formyl-H4MPT-c → H-e + Formylmethanofuran-c + H4MPT-c in the cytosol. Formylmethanofuran:5,6,7,8-tetrahydromethanopterin (EC 2.3.1.101), encoded by Malb_4218.
- H2O-e + Ubiquinone-8-c + Formylmethanofuran-c → Ubiquinol-8-c + CO2-e + Methanofuran-c in the cytosol. Formylmethanofuran:(acceptor) oxidoreductase (EC 1.2.99.5), encoded by (Malb_2665 or Malb_4007) and Malb_4107 and Malb_4008.
- H2O-e + 2 Cytochrome-c3-c + Formylmethanofuran-c ⇌ 2 H-e + CO2-e + 2 Cytochrome-c2-c + Methanofuran-c in the cytosol. Formylmethanofuran:(acceptor) oxidoreductase (EC 1.2.99.5), no gene assigned.
- H2O-e + Formylmethanofuran-c → Formate-e + Methanofuran-c in the cytosol. formylmethanofuran dehydrogenase (EC 1.2.99.5), encoded by (Malb_2665 or Malb_4007) and Malb_4107 and Malb_4008.
- Formaldehyde-c + H4MPT-c → H2O-e + 5-10-Methylenetetrahydromethanopterin-c in the cytosol. H4MPT-dependent formaldehyde activating (EC 4.2.1.147, 4.3.-.-), encoded by Malb_518 or Malb_4222.
- NADP-c + 5-10-Methylenetetrahydromethanopterin-c → NADPH-c + 5-10-Methenyltetrahydromethanopterin-c in the cytosol. methylenetetrahydromethanopterin dehydrogenase 1 (EC 1.5.1.-), encoded by Malb_1692 or Malb_1272.
- H2O-e + D-fructose-1-6-bisphosphate-c → Phosphate-e + D-fructose-6-phosphate-c in the cytosol. D-Fructose-1,6-bisphosphate 1-phosphohydrolase (EC 3.1.3.11), encoded by Malb_1271 or Malb_574.
- D-arabino-6-Phospho-hex-3-ulose-c ⇌ D-fructose-6-phosphate-c in the cytosol. rxn03644 (EC 5.3.1.27), encoded by Malb_766 or Malb_264.
- H2O-e + Formylglutathione-c → H-e + GSH-c + Formate-e in the cytosol. S-Formylglutathione hydrolase (EC 3.1.2.12), encoded by Malb_201.
- D-fructose-1-6-bisphosphate-c ⇌ Glycerone-phosphate-c + Glyceraldehyde3-phosphate-c in the cytosol. D-Fructose-1,6-bisphosphate D-glyceraldehyde-3-phosphate-lyase (EC 4.1.2.13), encoded by Malb_275.
- 2 Cytochrome-c3-c + Methanol-e → 2 H-e + 2 Cytochrome-c2-c + Formaldehyde-c in the cytosol. methanol:ferricytochrome-c oxidoreductase (EC 1.1.2.7), no gene assigned. Closed in the default model.
- NAD-c + Methanol-e → H-e + NADH-c + Formaldehyde-c in the cytosol. methanol:NAD+ oxidoreductase (EC 1.1.1.244), no gene assigned. Closed in the default model.

Genes: Malb_841, Malb_1271, Malb_574, Malb_275, Malb_4218, Malb_766, Malb_264, Malb_1931, Malb_201, Malb_2665, Malb_4007, Malb_4107, Malb_4008, Malb_1692, Malb_1272, Malb_518, Malb_4222